Thaum_fixed (rlr2931/effective-tribble): Lysine biosynthesis
Organism: an organism or community that the file does not name
11 reactions and 7 genes.
The model file names no subsystems; reactions are grouped by the subsystem or pathway that their identifiers have in BiGG, VMH, KEGG or MetaCyc, so a group may be only a fragment of its pathway.

- 2-Oxoglutarate + N-Succinyl-L-2,6-diaminopimelate ⇌ L-Glutamate + N-Succinyl-L-2-amino-6-oxopimelate in the cytoplasm. N-Succinyl-L-2,6-diaminoheptanedioate:2-oxoglutarate amino-transferase (EC 2.6.1.17), encoded by Nmar_1291.
- L-Glutamate + LysW-gamma-L-alpha-aminoadipate 6-semialdehyde → 2-Oxoglutarate + LysW-gamma-L-lysine in the cytoplasm. LysW-gamma-L-lysine:2-oxoglutarate 6-aminotransferase (EC 2.6.1.-), encoded by Nmar_1291.
- H2O + LysW-gamma-L-lysine → L-Lysine + [LysW] in the cytoplasm. LysW-gamma-L-lysine carboxypeptidase, encoded by Nmar_1296.
- ATP + L-2-Aminoadipate + [LysW] → Phosphate + ADP + [LysW]-L-2-aminoadipate in the cytoplasm. LysW:L-2-aminoadipate ligase (ADP-forming) (EC 6.3.2.-), encoded by Nmar_1288 and Nmar_1295.
- ATP + [LysW]-L-2-aminoadipate → ADP + LysW-gamma-L-alpha-aminoadipyl 6-phosphate in the cytoplasm. ATP:LysW-gamma-L-alpha-aminoadipate 6-phosphotransferase (EC 2.7.2.-), encoded by Nmar_1290.
- H+ + NADPH + LysW-gamma-L-alpha-aminoadipyl 6-phosphate → Phosphate + NADP + LysW-gamma-L-alpha-aminoadipate 6-semialdehyde in the cytoplasm. LysW-gamma-L-alpha-aminoadipate 6-semialdehyde:NADP + 6-oxidoreductase (phosphorylating) (EC 1.2.1.-), encoded by Nmar_1289.
- H2O + Acetyl-CoA + 2-Oxoglutarate ⇌ CoA + Homocitrate in the cytoplasm. 2-Hydroxybutane-1,2,4-tricarboxylate 2-oxoglutarate-lyase (EC 2.3.3.14), encoded by Nmar_1070.
- Homocitrate → H2O + cis-Homoaconitate in the cytoplasm. 2-Hydroxybutane-1,2,4-tricarboxylate hydro-lyase (EC 4.2.1.114), no gene assigned.
- H2O + cis-Homoaconitate → Homoisocitrate in the cytoplasm. Homoisocitrate hydro-lyase (EC 4.2.1.36, 4.2.1.114), no gene assigned.
- NAD + Homoisocitrate → CO2 + H+ + NADH + 2-Oxoadipate in the cytoplasm. (1R,2S)-1-hydroxybutane-1,2,4-tricarboxylate:NAD + oxidoreductase (EC 1.1.1.87, 1.1.1.286), no gene assigned.
- 2-Oxoglutarate + L-2-Aminoadipate ⇌ L-Glutamate + 2-Oxoadipate in the cytoplasm. L-2-Aminoadipate:2-oxoglutarate aminotransferase (EC 2.6.1.39), no gene assigned.

Genes: Nmar_1291, Nmar_1288, Nmar_1295, Nmar_1290, Nmar_1289, Nmar_1296, Nmar_1070